One subsystem of Lactobacillus kefiranofaciens strain 249_LKEF (Tjmoutinho/Lactobacillus), a genome-scale metabolic model of Lactobacillus kefiranofaciens: 3 reactions and 2 genes.
The model file names no subsystems; reactions are grouped by the subsystem or pathway that their identifiers have in BiGG, VMH, KEGG or MetaCyc, so a group may be only a fragment of its pathway.

reaction | equation | compartment | EC | gene rule | PMID
glutamate racemase | L-Glutamate ⇌ D-Glutamate | cytosol | 5.1.1.3 | 267818_._3_._peg_._833 | -
UDP-N-acetylmuramoyl-L-alanine:D-glutamate ligase(ADP-forming) | ATP + D-Glutamate + UDP-N-acetylmuramoyl-L-alanine → ADP + Phosphate + H+ + UDP-N-acetylmuramoyl-L-alanyl-D-glutamate | cytosol | 6.3.2.9 | 267818_._3_._peg_._513 | -
UDP-N-acetylmuramate:L-alanine ligase (ADP-forming) | ATP + L-Alanine + UDP-MurNAc → ADP + Phosphate + H+ + UDP-N-acetylmuramoyl-L-alanine | cytosol | 6.3.2.8 | - | -

Genes: 267818_._3_._peg_._513, 267818_._3_._peg_._833

Subsystem: D-Glutamine and D-glutamate metabolism